Pyruvate metabolism - Escherichia coli O8 IAI1 (commensal)
KEGG pathway ecr00620
Organism: Escherichia coli O8 IAI1 (commensal) (Prokaryotes > Bacteria > Enterobacteria > Escherichia)
The steps and any description are KEGG's general ones. This genome's genes are matched to them by orthology.
Class: Metabolism > Carbohydrate metabolism

Pyruvate oxidation, pyruvate => acetyl-CoA (module M00307, complete in this genome)
1. Pyruvate + Thiamin diphosphate => 2-(alpha-Hydroxyethyl)thiamine diphosphate. Pyruvate + Thiamin diphosphate <=> 2-(alpha-Hydroxyethyl)thiamine diphosphate + CO2 (R00014, EC 1.2.4.1). Catalysed by pyruvate dehydrogenase E1 component: aceE (ECIAI1_0112).
2. 2-(alpha-Hydroxyethyl)thiamine diphosphate + Enzyme N6-(lipoyl)lysine <=> [Dihydrolipoyllysine-residue acetyltransferase] S-acetyldihydrolipoyllysine + Thiamin diphosphate (R03270, EC 1.2.4.1). Catalysed by pyruvate dehydrogenase E1 component: aceE.
3. [Dihydrolipoyllysine-residue acetyltransferase] S-acetyldihydrolipoyllysine <=> Acetyl-CoA + Enzyme N6-(dihydrolipoyl)lysine. Acetyl-CoA + Enzyme N6-(dihydrolipoyl)lysine <=> CoA + [Dihydrolipoyllysine-residue acetyltransferase] S-acetyldihydrolipoyllysine (R02569, EC 2.3.1.12). Catalysed by pyruvate dehydrogenase E2 component (dihydrolipoyllysine-residue acetyltransferase): aceF (ECIAI1_0113).
Alternative to steps 1-3: Pyruvate => Acetyl-CoA. Pyruvate + CoA + NAD+ <=> Acetyl-CoA + CO2 + NADH + H+ (R00209, EC 1.2.1.104). Catalysed by pyruvate dehydrogenase E1 component: aceE; dihydrolipoyl dehydrogenase: lpd (ECIAI1_0114); pyruvate dehydrogenase E2 component (dihydrolipoyllysine-residue acetyltransferase): aceF. Alternatively: 2 Reduced ferredoxin + Acetyl-CoA + CO2 + 2 H+ <=> 2 Oxidized ferredoxin + Pyruvate + CoA (R01196, EC 1.2.7.1). Catalysed by pyruvate-ferredoxin/flavodoxin oxidoreductase: ydbK (ECIAI1_1377). Alternatively: Pyruvate + CoA + Oxidized flavodoxin <=> Acetyl-CoA + CO2 + Reduced flavodoxin (R10866, EC 1.2.8.1). Catalysed by pyruvate-ferredoxin/flavodoxin oxidoreductase: ydbK.
4. Enzyme N6-(dihydrolipoyl)lysine <=> Enzyme N6-(lipoyl)lysine. Enzyme N6-(dihydrolipoyl)lysine + NAD+ <=> Enzyme N6-(lipoyl)lysine + NADH + H+ (R07618, EC 1.8.1.4). Catalysed by dihydrolipoyl dehydrogenase: lpd.

Phosphate acetyltransferase-acetate kinase pathway, acetyl-CoA => acetate (module M00579, complete in this genome)
1. Acetyl-CoA <=> Acetyl phosphate. Acetyl-CoA + Orthophosphate <=> CoA + Acetyl phosphate (R00230, EC 2.3.1.8). Catalysed by phosphotransacetylase: eutI (ECIAI1_2506); phosphate acetyltransferase: pta (ECIAI1_2372).
2. Acetyl phosphate <=> Acetate. ATP + Acetate <=> ADP + Acetyl phosphate (R00315, EC 2.7.2.1). Catalysed by acetate kinase: ackA (ECIAI1_2371).

CAM (Crassulacean acid metabolism), dark (module M00168, complete in this genome)
1. Phosphoenolpyruvate + CO2 => Oxaloacetate. Orthophosphate + Oxaloacetate <=> H2O + Phosphoenolpyruvate + CO2 (R00345, EC 4.1.1.31). Catalysed by phosphoenolpyruvate carboxylase: ppc (ECIAI1_4164).
2. Oxaloacetate <=> (S)-Malate. (S)-Malate + NAD+ <=> Oxaloacetate + NADH + H+ (R00342, EC 1.1.1.37). Catalysed by malate dehydrogenase: mdh (ECIAI1_3378).

Further reactions
(S)-Malate <=> Pyruvate + CO2. (S)-Malate + NADP+ <=> Pyruvate + CO2 + NADPH + H+ (R00216, EC 1.1.1.40). Catalysed by malate dehydrogenase (oxaloacetate-decarboxylating)(NADP+): maeB (ECIAI1_2511).
Pyruvate <=> Phosphoenolpyruvate. ATP + Pyruvate + H2O <=> AMP + Phosphoenolpyruvate + Orthophosphate (R00199, EC 2.7.9.2). Catalysed by pyruvate, water dikinase: pps (ECIAI1_1756).
Phosphoenolpyruvate => Pyruvate. ATP + Pyruvate <=> ADP + Phosphoenolpyruvate (R00200, EC 2.7.1.40). Catalysed by pyruvate kinase: pykA (ECIAI1_1927), pykF (ECIAI1_1728).
Acetyl phosphate => Acetate. Acetyl phosphate + H2O <=> Acetate + Orthophosphate (R00317, EC 3.6.1.7). Catalysed by acylphosphatase: yccX (ECIAI1_1009).
Acetyl-CoA + Formate <=> Pyruvate. Acetyl-CoA + Formate <=> CoA + Pyruvate (R00212, EC 2.3.1.54). Catalysed by formate C-acetyltransferase: pflB (ECIAI1_0943), tdcE (ECIAI1_3263).
Acetate <=> Acetyl adenylate. ATP + Acetate <=> Diphosphate + Acetyl adenylate (R00316, EC 6.2.1.1). Catalysed by acetyl-CoA synthetase: acs (ECIAI1_4302).
Acetyl adenylate <=> Acetyl-CoA. Acetyl adenylate + CoA <=> AMP + Acetyl-CoA (R00236, EC 6.2.1.1). Catalysed by acetyl-CoA synthetase: acs.
Acetyl-CoA => Acetoacetyl-CoA. 2 Acetyl-CoA <=> CoA + Acetoacetyl-CoA (R00238, EC 2.3.1.9). Catalysed by acetyl-CoA C-acetyltransferase: ECIAI1_1489, yqeF (ECIAI1_2954).
Acetyl-CoA => (S)-Malate. (S)-Malate + CoA <=> Acetyl-CoA + H2O + Glyoxylate (R00472, EC 2.3.3.9). Catalysed by malate synthase: aceB (ECIAI1_4234), glcB (ECIAI1_3117).
(S)-Malate <=> Pyruvate. (S)-Malate + NAD+ <=> Pyruvate + CO2 + NADH + H+ (R00214, EC 1.1.1.38). Catalysed by malate dehydrogenase (oxaloacetate-decarboxylating): sfcA (ECIAI1_1483).
Pyruvate => Acetate. Pyruvate + Ubiquinone + H2O <=> Acetate + Ubiquinol + CO2 (R03145, EC 1.2.5.1). Catalysed by pyruvate dehydrogenase (quinone): poxB (ECIAI1_0911).
Acetyl-CoA => Malonyl-CoA. ATP + Acetyl-CoA + HCO3- <=> ADP + Orthophosphate + Malonyl-CoA (R00742, EC 6.4.1.2). Catalysed by acetyl-CoA carboxylase, biotin carboxylase subunit: accC (ECIAI1_3399); acetyl-CoA carboxylase carboxyl transferase subunit alpha: accA (ECIAI1_0185); acetyl-CoA carboxylase carboxyl transferase subunit beta: accD (ECIAI1_2393); acetyl-CoA carboxylase biotin carboxyl carrier protein: accB (ECIAI1_3398).
Acetyl-CoA => alpha-Isopropylmalate. alpha-Isopropylmalate + CoA <=> Acetyl-CoA + 3-Methyl-2-oxobutanoic acid + H2O (R01213, EC 2.3.3.13). Catalysed by 2-isopropylmalate synthase: leuA (ECIAI1_0075).
Pyruvate <=> (R)-Lactate. (R)-Lactate + Quinone <=> Pyruvate + Hydroquinone (R11591, EC 1.1.5.12). Catalysed by D-lactate dehydrogenase (quinone): dld (ECIAI1_2211).
(R)-Lactate <=> Pyruvate. (R)-Lactate + NAD+ <=> Pyruvate + NADH + H+ (R00704, EC 1.1.1.28). Catalysed by D-lactate dehydrogenase (quinone): dld; D-lactate dehydrogenase: ldhA (ECIAI1_1380).
Oxaloacetate <=> Phosphoenolpyruvate. ATP + Oxaloacetate <=> ADP + Phosphoenolpyruvate + CO2 (R00341, EC 4.1.1.49). Catalysed by phosphoenolpyruvate carboxykinase (ATP): pck (ECIAI1_3544).
Phosphoenolpyruvate => Pyruvate. Nucleoside triphosphate + Pyruvate <=> NDP + Phosphoenolpyruvate (R02320, EC 2.7.1.40). Catalysed by pyruvate kinase: pykA, pykF.
(S)-Malate <=> Fumarate. (S)-Malate <=> Fumarate + H2O (R01082, EC 4.2.1.2). Catalysed by fumarate hydratase D: ydhZ (ECIAI1_1726); fumarate hydratase, class I: fumB (ECIAI1_4352), fumA (ECIAI1_1663); fumarate hydratase, class II: fumC (ECIAI1_1662); fumarate hydratase E: yggD (ECIAI1_3054).
Fumarate => Succinate. Quinone + Succinate <=> Hydroquinone + Fumarate (R02164, EC 1.3.5.1). Catalysed by succinate dehydrogenase flavoprotein subunit: frdA (ECIAI1_4391); succinate dehydrogenase iron-sulfur subunit: frdB (ECIAI1_4390); succinate dehydrogenase subunit C: frdC (ECIAI1_4389); succinate dehydrogenase subunit D: frdD (ECIAI1_4388).
(S)-Malate <=> Oxaloacetate. (S)-Malate + FAD <=> Oxaloacetate + FADH2 (R01257, EC 1.1.5.4). Catalysed by malate dehydrogenase (quinone): mqo (ECIAI1_2294).
(S)-Lactate => Pyruvate. (S)-Lactate + 2 Ferricytochrome c <=> Pyruvate + 2 Ferrocytochrome c + 2 H+ (R00196, EC 1.1.2.3). Catalysed by L-lactate dehydrogenase (cytochrome): lldD (ECIAI1_3778).
Ethanol <=> Acetaldehyde. Ethanol + NADP+ <=> Acetaldehyde + NADPH + H+ (R00746, EC 1.1.1.2). Catalysed by alcohol/geraniol dehydrogenase (NADP+): yjgB (ECIAI1_4495); alcohol dehydrogenase (NADP+): yahK (ECIAI1_0327).
Acetaldehyde <=> Acetyl-CoA. Acetaldehyde + CoA + NAD+ <=> Acetyl-CoA + NADH + H+ (R00228, EC 1.2.1.10). Catalysed by aldehyde dehydrogenase: eutE (ECIAI1_2503); acetaldehyde dehydrogenase / alcohol dehydrogenase: adhE (ECIAI1_1259); acetaldehyde dehydrogenase: mhpF (ECIAI1_0352).
Acetaldehyde <=> Acetate. Acetaldehyde + NADP+ + H2O <=> Acetate + NADPH + H+ (R00711, EC 1.2.1.-). Catalysed by aldehyde dehydrogenase: aldB (ECIAI1_3756).
Ethanol <=> Acetaldehyde. Ethanol + NAD+ <=> Acetaldehyde + NADH + H+ (R00754, EC 1.1.1.1). Catalysed by S-(hydroxymethyl)glutathione dehydrogenase / alcohol dehydrogenase: frmA (ECIAI1_0357); alcohol dehydrogenase: eutG (ECIAI1_2501); acetaldehyde dehydrogenase / alcohol dehydrogenase: adhE; alcohol dehydrogenase, propanol-preferring: adhP (ECIAI1_1482); alcohol dehydrogenase: yiaY (ECIAI1_3757).
(R)-S-Lactoylglutathione => (R)-Lactate. (R)-S-Lactoylglutathione + H2O <=> Glutathione + (R)-Lactate (R01736, EC 3.1.2.6). Catalysed by hydroxyacylglutathione hydrolase: gloB (ECIAI1_0220), ycbL (ECIAI1_0968).
(R)-Lactaldehyde <=> Methylglyoxal. (R)-Lactaldehyde + NAD+ <=> Methylglyoxal + NADH + H+ (R02527, EC 1.1.1.79). Catalysed by glyoxylate/hydroxypyruvate reductase: ycdW (ECIAI1_1067).
Methylglyoxal => Pyruvate. Methylglyoxal + NAD+ + H2O <=> Pyruvate + NADH + H+ (R00203, EC 1.2.1.22). Catalysed by lactaldehyde dehydrogenase / glycolaldehyde dehydrogenase: aldA (ECIAI1_1410).
(S)-Lactaldehyde => (S)-Lactate. (S)-Lactaldehyde + NAD+ + H2O <=> (S)-Lactate + NADH + H+ (R01446, EC 1.2.1.22). Catalysed by lactaldehyde dehydrogenase / glycolaldehyde dehydrogenase: aldA.
Methylglyoxal => (R)-Lactate. (R)-Lactate <=> Methylglyoxal + H2O (R09796, EC 4.2.1.130). Catalysed by D-lactate dehydratase / protein deglycase: hchA (ECIAI1_2047).
(R)-S-Lactoylglutathione <=> Methylglyoxal. (R)-S-Lactoylglutathione <=> Glutathione + Methylglyoxal (R02530, EC 4.4.1.5). Catalysed by lactoylglutathione lyase: gloA (ECIAI1_1703).

Other genes on the map
tiaE (ECIAI1_3718): 2-oxo-carboxylic acid reductase (glyoxalate reductase) (2-ketoaldonate reductase) [K00090; EC 1.1.1.79, 1.1.1.81, 1.1.1.215]

Compounds on the reference map, across all species
Pyruvate; Acetyl-CoA; Acetate; Oxaloacetate; Succinate; Formate; Thiamin diphosphate; Phosphoenolpyruvate; Malonyl-CoA; Acetaldehyde; Fumarate; (S)-Malate; (S)-Lactate; Acetyl phosphate; (R)-Lactate; Acetoacetyl-CoA; (S)-Lactaldehyde; Ethanol; Methylglyoxal; (R)-Lactaldehyde; (R)-2-Hydroxybutane-1,2,4-tricarboxylate; (R)-2-Ethylmalate; alpha-Isopropylmalate; Acetylenedicarboxylate; (R)-S-Lactoylglutathione; 2-Hydroxyethylenedicarboxylate; 2-(alpha-Hydroxyethyl)thiamine diphosphate; Acetyl adenylate; 2-Propylmalate; Enzyme N6-(lipoyl)lysine; Enzyme N6-(dihydrolipoyl)lysine; [Dihydrolipoyllysine-residue acetyltransferase] S-acetyldihydrolipoyllysine

Modules complete in this genome
Phosphate acetyltransferase-acetate kinase pathway, acetyl-CoA => acetate (M00579)
CAM (Crassulacean acid metabolism), dark (M00168)
Pyruvate oxidation, pyruvate => acetyl-CoA (M00307)

Related pathways
Glycolysis / Gluconeogenesis; Citrate cycle (TCA cycle); Fatty acid biosynthesis; Alanine, aspartate and glutamate metabolism; Glycine, serine and threonine metabolism; Valine, leucine and isoleucine biosynthesis; Lysine biosynthesis; Glyoxylate and dicarboxylate metabolism; Propanoate metabolism; Butanoate metabolism; Nicotinate and nicotinamide metabolism
